output_orthofinder_from_HS (PaulineGHG/aucomana): pyruvate fermentation to acetate II
Organism: an organism or community that the file does not name
3 reactions and 6 genes.

- ATP + acetate <=> ADP + acetyl phosphate in the cytosol. propionate kinase, encoded by (EC042_2537) or (EC042_3407).
- phosphate + acetyl-CoA <=> acetyl phosphate + CoA in the cytosol. phosphate acetyltransferase, encoded by (EC042_2743) or (EC042_2538) or (EC042_2657).
- pyruvate + CoA + NAD+ => acetyl-CoA + CO2 + NADH in the cytosol. pyruvate dehydrogenase (cytochrome), encoded by EC042_0963.

Genes: EC042_2537, EC042_3407, EC042_2743, EC042_2538, EC042_2657, EC042_0963